AGORA2 Bacillus cereus HuB13 1: Sphingolipid metabolism
Organism: Bacillus cereus HuB13 1
6 reactions and 14 genes.

- N-Acetyl-D-galactosaminyl-1,4-beta-N-acetylneuraminyl-2,3-alpha-D- galactosyl-1,4-beta-D-glucosylceramide + H2O <=> N-acetylneuraminate + GA2 in the cytosol. N-Acetyl-D-galactosaminyl-(N-acetylneuraminyl)-D-galactosyl-D-glucosylceramide Hydrolase, encoded by IGG_RS04515 or IGG_RS22270.
- beta-D-Galactosyl-1,4-beta-D-glucosylceramide + N-acetylneuraminate <=> alpha-N-acetylneuraminosyl-(2->3)-beta-D-galactosyl-(1->4)-beta-D-glucosylceramide(1-) + H2O in the cytosol. (N-Acetylneuraminyl)-D-galactosyl-D-glucosylceramide hydrolase, encoded by IGG_RS04515 or IGG_RS22270.
- beta-D-Galactosyl-1,4-beta-D-glucosylceramide + H2O <=> D-Galactose + D-glucosyl-N-acylsphingosine in the cytosol. beta-D-Galactosyl-1,4-beta-D-glucosylceramide galactohydrolase, encoded by IGG_RS32600 or IGG_RS10730 or IGG_RS16675 or IGG_RS32610 or IGG_RS10740 or IGG_RS33575.
- beta-D-Galactosyl-1,4-beta-D-glucosylceramide + H2O <=> beta D-Galactose + D-glucosyl-N-acylsphingosine in the cytosol. beta-D-Galactosyl-1,4-beta-D-glucosylceramide galactohydrolase, encoded by IGG_RS32610 or IGG_RS16675 or IGG_RS10730 or IGG_RS32600 or IGG_RS33575 or IGG_RS10740.
- H2O + sphingomyelin betaine => choline phosphate(1-) + N-acylsphingosine + H+ in the cytosol. Sphingomyelin Phosphodiesterase (EC 3.1.4.12), encoded by WP_001171087.1 or IGG_RS18425 or WP_000437446.1 or IGG_RS24170 or IGG_RS21955 or WP_000748647.1.
- N-acetylneuraminosyl-D-galactosyl-N-acetyl-D-galactosaminyl-(N-acetylneuraminosyl)-D-galactosyl-D-glucosylceramide dianion + H2O => N-acetylneuraminate + ganglioside GM1 in the cytosol. Sialidase, Cytosol (Neu2), encoded by IGG_RS22270 or IGG_RS04515.